De Novo Triacylglycerol Biosynthesis TG(21:0/20:0/20:0) (SMP0026428, PW027303)

Organism: Homo sapiens
Category: Metabolite Pathway / Metabolic

Description
A triglyceride (TG, triacylglycerol, TAG, or triacylglyceride) is an ester derived from glycerol and three fatty acids. Triglycerides are the main constituents of body fat in humans and other animals, as well as vegetable fat. They are also present in the blood to enable the bidirectional transference of adipose fat and blood glucose from the liver, and are a major component of human skin oils. (Wikipedia) De novo biosynthesis of triglycerides is also known as the phosphatidic acid pathway, and it is mainly associated with the liver and adipose tissue. All membrane-localized enzymes are coloured dark green in the image. First, dihydroxyacetone phosphate (or glycerone phosphate) from glycolysis is used by the cytosolic enzyme glycerol-3-phosphate dehydrogenase [NAD(+)] to synthesize sn-glycerol 3-phosphate. Second, the mitochondrial outer membrane enzyme glycerol-3-phosphate acyltransferase esterifies an acyl-group to the sn-1 position of sn-glycerol 3-phosphate to form 1-acyl-sn-glycerol 3-phosphate (lysophosphatidic acid or LPA). The next three steps are localized to the endoplasmic reticulum membrane. The enzyme 1-acyl-sn-glycerol-3-phosphate acyltransferase converts LPA into phosphatidic acid (1,2-diacyl-sn-glycerol 3-phosphate) by esterifying an acyl-group to the sn-2 position of the glycerol backbone. Next, magnesium-dependent phosphatidate phosphatase catalyzes the conversion of phosphatidic acid into diacylglycerol. Last, the enzyme diacylglycerol O-acyltransferase synthesizes triacylglycerol from diacylglycerol and a fatty acyl-CoA.

Reactions and transport
1. NADH + Dihydroxyacetone phosphate + Hydrogen Ion => NAD + Glycerol 3-phosphate; catalysed by Glycerol-3-phosphate dehydrogenase [NAD(+)], cytoplasmic (GPD1)
2. Heneicosanoyl-CoA + Glycerol 3-phosphate => Coenzyme A + LPA(21:0/0:0); catalysed by Glycerol-3-phosphate acyltransferase 1, mitochondrial (GPAM)
3. Eicosanoyl-CoA + LPA(21:0/0:0) => Coenzyme A + PA(21:0/20:0); catalysed by 1-acyl-sn-glycerol-3-phosphate acyltransferase alpha (AGPAT1)
4. Water + PA(21:0/20:0) => DG(21:0/20:0/0:0) + Phosphate; catalysed by Phosphatidate phosphatase LPIN1 (LPIN1)
5. Eicosanoyl-CoA + DG(21:0/20:0/0:0) => Coenzyme A + TG(21:0/20:0/20:0); catalysed by Diacylglycerol O-acyltransferase 1 (DGAT1)

Linked pathways
Glycolysis via Dihydroxyacetone phosphate

Proteins
Glycerol-3-phosphate acyltransferase 1, mitochondrial (GPAM, Q9HCL2); Glycerol-3-phosphate dehydrogenase [NAD(+)], cytoplasmic (GPD1, P21695); 1-acyl-sn-glycerol-3-phosphate acyltransferase alpha (AGPAT1, Q99943); Diacylglycerol O-acyltransferase 1 (DGAT1, O75907); Phosphatidate phosphatase LPIN1 (LPIN1, Q14693)

Metabolites
Coenzyme A; DG(21:0/20:0/0:0); Dihydroxyacetone phosphate; Eicosanoyl-CoA; Glycerol 3-phosphate; Heneicosanoyl-CoA; Hydrogen Ion; LPA(21:0/0:0); NAD; NADH; PA(21:0/20:0); Phosphate; TG(21:0/20:0/20:0); Water

References
PMID 18238778, PMID 21873652, PMID 16214399, PMID 8944226, PMID 24549054, PMID 7772607, PMID 14702039, PMID 17974005